(aminomethyl)phosphonate degradation in an organism or community that the file does not name
Subsystem of Fluoroquinolone-degrading microbial community (Dengtongchu/Community_gsmm), a genome-scale metabolic model of an organism or community that the file does not name. It holds 6 reactions and 15 genes.
The model file names no subsystems; reactions are grouped by the subsystem or pathway that their identifiers have in BiGG, VMH, KEGG or MetaCyc, so a group may be only a fragment of its pathway.

reaction | equation | compartment | EC | gene rule | PMID
Inorganic diphosphatase | H2O + Diphosphate => H+ + 2 Phosphate | cytosol | 3.6.1.1 | G_MEX5216851_1 [MEX5216851_1_Nitrospira_sp__isolate_NOB03] or G_MEX5217809_1 [MEX5217809_1_Nitrospira_sp__isolate_NOB03] or G_MEX5219686_1 [MEX5219686_1_Nitrospira_sp__isolate_NOB03] or G_MEX5220052_1 [MEX5220052_1_Nitrospira_sp__isolate_NOB03] | -
Inorganic diphosphatase (one proton translocation) (periplasm) | H2O [cytosol] + Diphosphate [cytosol] => H+ [periplasm] + 2 Phosphate [cytosol] | several | 3.6.1.1 | G_MEX5216714_1 [MEX5216714_1_Nitrospira_sp__isolate_NOB03] | -
Inorganic diphosphatase | H2O + Diphosphate => H+ + 2 Phosphate | cytosol | 3.6.1.1 | G_MEX5213465_1 [MEX5213465_1_Nitrospiraceae_bacterium_isolate_NOB01] or G_MEX5213798_1 [MEX5213798_1_Nitrospiraceae_bacterium_isolate_NOB01] or G_MEX5214516_1 [MEX5214516_1_Nitrospiraceae_bacterium_isolate_NOB01] | -
Inorganic diphosphatase (one proton translocation) (periplasm) | H2O [cytosol] + Diphosphate [cytosol] => H+ [periplasm] + 2 Phosphate [cytosol] | several | 3.6.1.1 | G_MEX5215486_1 [MEX5215486_1_Nitrospiraceae_bacterium_isolate_NOB01] | -
Inorganic diphosphatase | H2O + Diphosphate => H+ + 2 Phosphate | cytosol | 3.6.1.1 | G_MEX5279996_1 [MEX5279996_1_Nitrospiraceae_bacterium_isolate_NOB02] or G_MEX5280250_1 [MEX5280250_1_Nitrospiraceae_bacterium_isolate_NOB02] or G_MEX5280833_1 [MEX5280833_1_Nitrospiraceae_bacterium_isolate_NOB02] or G_MEX5282364_1 [MEX5282364_1_Nitrospiraceae_bacterium_isolate_NOB02] or G_MEX5282987_1 [MEX5282987_1_Nitrospiraceae_bacterium_isolate_NOB02] | -
Inorganic diphosphatase (one proton translocation) (periplasm) | H2O [cytosol] + Diphosphate [cytosol] => H+ [periplasm] + 2 Phosphate [cytosol] | several | 3.6.1.1 | G_MEX5280066_1 [MEX5280066_1_Nitrospiraceae_bacterium_isolate_NOB02] | -